m9-EX_ser__L_e:14.88Context_Model (extrevaro/e-merlin): Methionine Metabolism
Organism: Pseudomonas putida KT2440
10 reactions and 13 genes.
The model file names no subsystems; reactions are grouped by the subsystem or pathway that their identifiers have in BiGG, VMH, KEGG or MetaCyc, so a group may be only a fragment of its pathway.

- Acetyl-CoA + L-Homoserine <-> O Acetyl L homoserine C6H11NO4 + CoA in the cytosol. Homoserine O trans acetylase (EC 2.3.1.31), encoded by PP_5097 and PP_5098.
- O Acetyl L homoserine C6H11NO4 + Hydrogen sulfide -> Acetate + H+ + L-Homocysteine in the cytosol. O acetylhomoserine  thiol  lyase (EC 2.5.1.49), encoded by PP_2001 or PP_2528.
- 5-Methyltetrahydrofolate + L-Homocysteine -> H+ + L-Methionine + 5,6,7,8-Tetrahydrofolate in the cytosol. Methionine synthase (EC 2.1.1.13), encoded by PP_2375 or PP_2698.
- ATP C10H12N5O13P3 + H2O + L-Methionine -> S-Adenosyl-L-methionine + Phosphate + Diphosphate in the cytosol. Methionine adenosyltransferase (EC 2.5.1.6), encoded by PP_4967.
- S-Adenosyl-L-methionine + Cytosine <-> 5-Methylcytosine + S-Adenosyl-L-homocysteine + H+ in the cytosol. Cytosine 5 methyltransferase (EC 2.1.1.37), encoded by PP_3989.
- S-Adenosyl-L-homocysteine + H2O <-> Adenosine + L-Homocysteine in the cytosol. Adenosylhomocysteinase (EC 3.3.1.1), encoded by PP_4976.
- H2O + L-Methionine -> 2-Oxobutanoate + Methanethiol CH4S + Ammonium in the cytosol. Methionine g lyase (EC 4.4.1.11), encoded by PP_1308.
- Acetyl-CoA + L-Methionine <-> CoA + H+ + N-Acetylmethionine in the cytosol. L-amino acid N-acyltransferase, encoded by PP_4846.
- L-Cystathionine + H2O -> 2-Oxobutanoate + L-Cysteine + Ammonium in the cytosol. Cystathionine g lyase (EC 4.4.1.1), encoded by PP_0659 or PP_4594.
- L-Cysteine + O-Succinyl-L-homoserine -> L-Cystathionine + H+ + Succinate in the cytosol. O-succinylhomoserine lyase (L-cysteine) (EC 2.5.1.48), encoded by PP_0659 or PP_4594.

Genes: PP_0659, PP_4594, PP_5097, PP_5098, PP_4967, PP_1308, PP_2375, PP_2698, PP_4846, PP_4976, PP_2001, PP_2528, PP_3989